EMBL GEMs Syntrophus gentianae DSM 8423: Cysteine Metabolism
Organism: Syntrophus gentianae DSM 8423
13 reactions and 16 genes.
The model file names no subsystems; reactions are grouped by the subsystem or pathway that their identifiers have in BiGG, VMH, KEGG or MetaCyc, so a group may be only a fragment of its pathway.

- Cys-Gly + H2O → L-Cysteine + Glycine in the cytosol. Alanyl aminopeptidase (cys-gly) (EC 3.4.13.18), encoded by WP_093882622.1 or WP_093883486.1.
- O-Acetyl-L-serine + Reduced thioredoxin + Thiosulfate ⇌ Acetate + L-Cysteine + H+ + Sulfite + Oxidized thioredoxin in the cytosol. Cysteine synthase  Thiosulfate (EC 2.5.1.47, 2.5.1.49, 4.2.99.8), encoded by WP_093884813.1.
- L-Cysteine + H2O → Hydrogen sulfide + Ammonium + Pyruvate in the cytosol. Cysteine Desulfhydrase (EC 4.4.1.8), encoded by WP_093884446.1.
- O-Acetyl-L-serine + Hydrogen sulfide → Acetate + L-Cysteine + H+ in the cytosol. Cysteine synthase (EC 2.5.1.65), encoded by WP_093883478.1 or WP_093883479.1 or WP_093884813.1.
- 2-Oxoglutarate + L-Cysteine ⇌ L-Glutamate + Mercaptopyruvate in the cytosol. Cysteine transaminase (EC 2.6.1.3), encoded by WP_093883618.1.
- O-Acetyl-L-serine + Hydrogen sulfide → Acetate + L-Cysteine in the cytosol. Cysteine synthase (EC 2.5.1.47, 2.5.1.65), encoded by WP_093884813.1.
- 5 H+ + 3 Nicotinamide adenine dinucleotide phosphate - reduced + Sulfite → 3 H2O + Hydrogen sulfide + 3 Nicotinamide adenine dinucleotide phosphate in the cytosol. Sulfite reductase  NADPH2 (EC 1.8.1.2), no gene assigned.
- ATP + GTP + H2O + Sulfate → Adenosine 5'-phosphosulfate + GDP + Phosphate + Diphosphate in the cytosol. Sulfate adenyltransferase (EC 2.7.7.4), encoded by WP_093882011.1.
- Adenosine 5'-phosphosulfate + ATP → ADP + H+ + 3'-Phosphoadenylyl sulfate in the cytosol. Adenylyl-sulfate kinase (EC 2.7.1.25), encoded by WP_093883695.1.
- 3'-Phosphoadenylyl sulfate + Reduced thioredoxin → 2 H+ + Adenosine 3',5'-bisphosphate + Sulfite + Oxidized thioredoxin in the cytosol. Phosphoadenylyl-sulfate reductase (thioredoxin) (EC 1.8.4.8), encoded by WP_093881765.1 or WP_093882537.1 or WP_093883130.1.
- H2O + Adenosine 3',5'-bisphosphate → AMP + Phosphate in the cytosol. 3',5'-bisphosphate nucleotidase (EC 3.1.3.7), encoded by WP_093882689.1.
- Acetyl-CoA + L-Serine ⇌ O-Acetyl-L-serine + Coenzyme A in the cytosol. Serine O-acetyltransferase (EC 2.3.1.30), encoded by WP_093883476.1 or WP_093883532.1.
- O-Acetyl-L-serine + Thiosulfate → Acetate + S-Sulfo-L-cysteine in the cytosol. O-acetyl-L-serine sulfhydrylase (EC 2.5.1.47), encoded by WP_093882357.1 or WP_093884813.1.